Folate biosynthesis in Massilioclostridium coli Marseille P2976
Subsystem of EMBL GEMs Massilioclostridium coli Marseille P2976, a genome-scale metabolic model of Massilioclostridium coli Marseille P2976. It holds 3 reactions.
The model file names no subsystems; reactions are grouped by the subsystem or pathway that their identifiers have in BiGG, VMH, KEGG or MetaCyc, so a group may be only a fragment of its pathway.

1. Dihydroneopterin aldolase
   Dihydroneopterin -> Glycolaldehyde + 2 Amino 4 hydroxy 6 hydroxymethyl 7 8 dihydropteridine  (cytosol)

2. Dihydropteroate synthase
   4-Aminobenzoate + 2 Amino 4 hydroxy 6 hydroxymethyl 7 8 dihydropteridine -> Dihydropteroate + H2O  (cytosol)

3. PABB, EC 2.6.1.85
   Chorismate + Ammonium -> 4-amino-4-deoxychorismate + H2O  (cytosol)